UDP-N-acetylmuramoyl-pentapeptide biosynthesis I (meso-diaminopimelate containing) in an organism or community that the file does not name
Subsystem of CAG-269_sp944387495 (ParkinsonLab/Chicken_microbiome), a genome-scale metabolic model of an organism or community that the file does not name. It holds 8 reactions and 8 genes.

1. Phosphoenolpyruvate:UDP-N-acetyl-D-glucosamine 1-carboxyvinyl-transferase, EC 2.5.1.7
   UDP-N-acetylglucosamine + Phosphoenolpyruvate => Phosphate + UDP-N-acetylglucosamine enolpyruvate  (cytosol)
   Genes: k141_226_4592_3342 or k141_353_6768_5743

2. UDP-N-acetylmuramate:NADP+ oxidoreductase, EC 1.3.1.98, 1.1.1.158
   H+ + NADH + UDP-N-acetylglucosamine enolpyruvate => NAD + UDP-MurNAc  (cytosol)
   Genes: k141_206_1002_1844

3. UDP-N-acetylmuramate:L-alanine ligase (ADP-forming), EC 6.3.2.8
   ATP + L-Alanine + UDP-MurNAc => Phosphate + H+ + ADP + UDP-N-acetylmuramoyl-L-alanine  (cytosol)
   Genes: k141_444_5224_6588

4. UDP-N-acetylmuramate:NADP+ oxidoreductase, EC 1.3.1.98, 1.1.1.158
   H+ + NADPH + UDP-N-acetylglucosamine enolpyruvate => NADP + UDP-MurNAc  (cytosol)
   Genes: k141_206_1002_1844

5. D-AlanineD-Alanine ligase (ADP-forming), EC 6.3.2.4
   ATP + 2 D-Alanine => Phosphate + H+ + ADP + Ala-Ala  (cytosol)
   Genes: k141_307_6641_7657

6. UDP-N-acetylmuramoyl-L-alanyl-D-glutamyl-L-lysine:alanyl-D-alanine ligase (ADP-forming), EC 6.3.2.10
   ATP + Ala-Ala + UDP-N-acetylmuramoyl-L-alanyl-D-glutamyl-L-lysine => Phosphate + H+ + ADP + UDP-N-acetylmuramoyl-L-alanyl-D-glutamyl-L-lysyl-D-alanyl-D-alanine  (cytosol)
   Genes: k141_307_5233_6387

7. UDP-N-acetylmuramoyl-L-alanyl-D-glutamyl-meso-2,6-diaminoheptanedioate:D-alanyl-D-alanine ligase(ADP-forming), EC 6.3.2.10
   ATP + Ala-Ala + UDP-N-acetylmuramoyl-L-alanyl-D-gamma-glutamyl-meso-2-6-diaminopimelate => Phosphate + H+ + ADP + UDP-N-acetylmuramoyl-L-alanyl-D-glutamyl-6-carboxy-L-lysyl-D-alanyl- D-alanine  (cytosol)
   Genes: k141_307_5233_6387

8. UDP-N-acetylmuramoyl-L-alanyl-D-glutamate:(L)-meso-2,6-diaminoheptanedioate gamma-ligase (ADP-forming), EC 6.3.2.13
   ATP + meso-2,6-Diaminopimelate + UDP-N-acetylmuramoyl-L-alanyl-D-glutamate => Phosphate + H+ + ADP + UDP-N-acetylmuramoyl-L-alanyl-D-gamma-glutamyl-meso-2-6-diaminopimelate  (cytosol)
   Genes: k141_45_1971_3401 or k141_478_654_2045